e_coli_core_20260119_7314 (ranaabarghout/kinGEMs): C4 photosynthetic carbon assimilation cycle, NADP-ME type
Organism: Escherichia coli str. K-12 substr. MG1655
2 reactions.
The model file names no subsystems; reactions are grouped by the subsystem or pathway that their identifiers have in BiGG, VMH, KEGG or MetaCyc, so a group may be only a fragment of its pathway.

Boundary reactions, extracellular space, leaves the system: L-Malate; Pyruvate.